Organism: Saccharomyces cerevisiae S288C
Source: YMDB

## Reactions of these enzymes among the pathway's metabolites
1. PA(14:0/14:1(11Z)) + Hydrogen Ion + Cytidine triphosphate => Pyrophosphate + CDP-DG(14:0/14:1(11Z)); enzyme: Phosphatidate cytidylyltransferase (CDS1), Phosphatidate cytidylyltransferase, mitochondrial (TAM41)
2. CDP-DG(14:0/14:1(11Z)) + Glycerol 3-phosphate => PGP(16:0/16:0) + Hydrogen Ion + Cytidine monophosphate; enzyme: CDP-diacylglycerol--glycerol-3-phosphate 3-phosphatidyltransferase (PGS1)
3. PGP(16:0/16:0) + water => phosphate + PG(16:0/16:0); enzyme: Phosphatidylglycerophosphatase GEP4, mitochondrial (GEP4)
4. PG(16:0/16:0) + CDP-DG(16:0/20:1(11Z)) => Cytidine monophosphate + Hydrogen Ion + CL(14:0/14:1(11Z)/16:0/20:1(11Z)); enzyme: Cardiolipin synthase (CRD1)
5. CL(14:0/14:1(11Z)/16:0/20:1(11Z)) => 1-MLCL(0:0/16:0/16:0/16:0); enzyme: Cld1p (N1P9W4)
6. 2-MLCL(16:0/16:0/16:0/0:0) => CL(14:0/14:1(11Z)/16:0/20:1(11Z)); enzyme: Taz1p (N1NWI7)

## Proteins
Probable 1-acyl-sn-glycerol-3-phosphate acyltransferase (SLC1, YDL052C, P33333); Glycerol-3-phosphate O-acyltransferase 1 (GPT1, YBL011W, P32784); Glycerol-3-phosphate O-acyltransferase 2 (GPT2, YKR067W, P36148); Lysophospholipid acyltransferase (ALE1, YOR175C, Q08548); CDP-diacylglycerol--glycerol-3-phosphate 3-phosphatidyltransferase (PGS1, YCL004W, P25578); Phosphatidate cytidylyltransferase (CDS1, YBR029C, P38221); Cardiolipin synthase (CRD1, YDL142C, Q07560); Lipase 5 (TGL5, YOR081C, Q12043); Lipase 4 (TGL4, YKR089C, P36165); Phosphatidylglycerophosphatase GEP4, mitochondrial (GEP4, YHR100C, P38812); Taz1p (N1NWI7); Cld1p (N1P9W4); Mitochondrial distribution and morphology protein 35 (MDM35, YKL053C-A, O60200); Mitochondrial distribution and morphology protein 10 (MDM10, YAL010C, P18409); Maintenance of mitochondrial morphology protein 1 (MMM1, YLL006W, P41800); Mitochondrial distribution and morphology protein 34 (MDM34, YGL219C, P53083); Phosphatidate cytidylyltransferase, mitochondrial (TAM41, YGR046W, P53230); Protein UPS1, mitochondrial (UPS1, YLR193C, Q05776); Lysophosphatidic acid:oleoyl-CoA acyltransferase 1 (LOA1, YPR139C, Q06508); Mitochondrial distribution and morphology protein 12 (MDM12, YOL009C, Q92328)

## Metabolites
Coenzyme A; Glycerol 3-phosphate; Pyrophosphate; LPA(16:0/0:0); Cytidine triphosphate; Palmityl-CoA; Dihydroxyacetone phosphate; Cytidine monophosphate; NADPH; NADP; hexadec-2-enoyl-CoA; palmitoyl-CoA; hydron; water; phosphate; PA(16:0/16:1(9Z)); CL(14:0/14:1(11Z)/16:0/20:1(11Z)); 1-MLCL(0:0/16:0/16:0/16:0); 2-MLCL(16:0/16:0/16:0/0:0); CDP-DG(14:0/14:1(11Z)); CDP-DG(16:0/20:1(11Z)); PA(14:0/14:1(11Z)); PGP(16:0/16:0); PG(16:0/16:0); Glycerone phosphate

Pathway: Cardiolipin Biosynthesis CL(14:0/14:1(11Z)/16:0/20:1(11Z)) (PW008342)